One subsystem of Gut microbiome atlas model msp_0419, a genome-scale metabolic model of Bifidobacterium bifidum (metagenomic species pangenome msp_0419): 6 reactions.
The model file names no subsystems; reactions are grouped by the subsystem or pathway that their identifiers have in BiGG, VMH, KEGG or MetaCyc, so a group may be only a fragment of its pathway.

reaction | equation | compartment | EC | gene rule | PMID
(R)-2-Methyl-3-oxopropanoyl-CoA CoA-carbonylmutase | L-methylmalonyl-CoA <=> Succinyl-CoA | cytosol | 5.4.99.2 | - | -
L-Leucine:2-oxoglutarate aminotransferase | 2-Oxoglutarate + L-Leucine <=> L-Glutamate + 4MOP | cytosol | 2.6.1.42, 2.6.1.6, 2.6.1.67 | - | -
L-Valine:2-oxoglutarate aminotransferase | 2-Oxoglutarate + L-Valine <=> L-Glutamate + 3-Methyl-2-oxobutanoate | cytosol | 2.6.1.42, 2.6.1.6 | - | -
L-Isoleucine:2-oxoglutarate aminotransferase | 2-Oxoglutarate + L-Isoleucine <=> L-Glutamate + 3MOP | cytosol | 2.6.1.42 | - | -
Propanoyl-CoA:carbon-dioxide ligase (ADP-forming) | ATP + Propionyl-CoA + H2CO3 => ADP + Phosphate + H+ + D-methylmalonyl-CoA | cytosol | 6.4.1.3 | - | -
(S)-Methylmalonate semialdehyde:NAD+ oxidoreductase | H2O + NAD + 3-Oxo-2-methylpropanoate => NADH + 2 H+ + Methylmalonate | cytosol | 1.2.1.3 | - | -

Subsystem: Valine, leucine and isoleucine degradation